P1_C10 (Mvgnu/glyclact): Transport, solvent extrusion
Organism: an organism or community that the file does not name
15 reactions and 10 genes.
The model file names no subsystems; reactions are grouped by the subsystem or pathway that their identifiers have in BiGG, VMH, KEGG or MetaCyc, so a group may be only a fragment of its pathway.

- Ampicillin [periplasm] + H+ [periplasm] -> Ampicillin [extracellular space] + H+ [cytosol]. Ampicilin  transport out via proton antiport TtgABC system  periplasmexternal, encoded by (NLLLEJLF_02887 and NLLLEJLF_02889 and NLLLEJLF_02954) or (NLLLEJLF_03271 and NLLLEJLF_03272 and NLLLEJLF_03273).
- Chloramphenicol [cytosol] + H+ [periplasm] -> Chloramphenicol [extracellular space] + H+ [cytosol]. Chloramphenicol extrusion, encoded by (NLLLEJLF_02887 and NLLLEJLF_02889 and NLLLEJLF_02954) or (NLLLEJLF_03271 and NLLLEJLF_03272 and NLLLEJLF_03273).
- Formaldehyde [cytosol] + H+ [periplasm] -> Formaldehyde [extracellular space] + H+ [cytosol]. Formaldehyde extrusion pump, encoded by NLLLEJLF_02888.
- Formaldehyde [cytosol] + H+ [periplasm] -> Formaldehyde [periplasm] + H+ [cytosol]. Formaldehyde extrusion  pp, encoded by NLLLEJLF_01767 or NLLLEJLF_02147.
- H+ [periplasm] + Indole [cytosol] -> H+ [cytosol] + Indole [extracellular space]. Indole transport out via proton antiport  cytosolexternal, encoded by (NLLLEJLF_02887 and NLLLEJLF_02889 and NLLLEJLF_02954) or (NLLLEJLF_03271 and NLLLEJLF_03272 and NLLLEJLF_03273).
- H+ [periplasm] + Indole [periplasm] -> H+ [cytosol] + Indole [extracellular space]. Indole transport out via proton antiport  periplasmexternal, encoded by (NLLLEJLF_02887 and NLLLEJLF_02889 and NLLLEJLF_02954) or (NLLLEJLF_03271 and NLLLEJLF_03272 and NLLLEJLF_03273).
- H+ [periplasm] + M-Xylene [cytosol] -> H+ [cytosol] + M-Xylene [extracellular space]. M xylene  transport out via proton antiport  cytosolexternal, encoded by (NLLLEJLF_02887 and NLLLEJLF_02889 and NLLLEJLF_02954) or (NLLLEJLF_03271 and NLLLEJLF_03272 and NLLLEJLF_03273).
- H+ [periplasm] + M-Xylene [periplasm] -> H+ [cytosol] + M-Xylene [extracellular space]. M xylene transport out via proton antiport  periplasmexternal, encoded by (NLLLEJLF_02887 and NLLLEJLF_02889 and NLLLEJLF_02954) or (NLLLEJLF_03271 and NLLLEJLF_03272 and NLLLEJLF_03273).
- H+ [periplasm] + P-methyltoluene [cytosol] -> H+ [cytosol] + P-methyltoluene [extracellular space]. P xylene  transport out via proton antiport  cytosolexternal, encoded by (NLLLEJLF_02887 and NLLLEJLF_02889 and NLLLEJLF_02954) or (NLLLEJLF_03271 and NLLLEJLF_03272 and NLLLEJLF_03273).
- H+ [periplasm] + P-methyltoluene [periplasm] -> H+ [cytosol] + P-methyltoluene [extracellular space]. P xylene transport out via proton antiport  periplasmexternal, encoded by (NLLLEJLF_02887 and NLLLEJLF_02889 and NLLLEJLF_02954) or (NLLLEJLF_03271 and NLLLEJLF_03272 and NLLLEJLF_03273).
- H+ [periplasm] + Toluene [cytosol] -> H+ [cytosol] + Toluene [extracellular space]. Toluene  transport out via proton antiport  cytosolexternal, encoded by (NLLLEJLF_02887 and NLLLEJLF_02889 and NLLLEJLF_02954) or (NLLLEJLF_03271 and NLLLEJLF_03272 and NLLLEJLF_03273).
- H+ [periplasm] + Toluene [cytosol] -> H+ [cytosol] + Toluene [periplasm]. Toluene  transport out via proton antiport  cytosolperiplasm, encoded by NLLLEJLF_00788.
- H+ [periplasm] + Toluene [periplasm] -> H+ [cytosol] + Toluene [extracellular space]. Toluene transport out via proton antiport  periplasmexternal, encoded by (NLLLEJLF_02887 and NLLLEJLF_02889 and NLLLEJLF_02954) or (NLLLEJLF_03271 and NLLLEJLF_03272 and NLLLEJLF_03273).
- H+ [periplasm] + Tetracycline [cytosol] -> H+ [cytosol] + Tetracycline [extracellular space]. Tetracycline transport via TtgABC  system, encoded by (NLLLEJLF_02887 and NLLLEJLF_02889 and NLLLEJLF_02954) or (NLLLEJLF_03271 and NLLLEJLF_03272 and NLLLEJLF_03273).
- H+ [periplasm] + Tetracycline [cytosol] -> H+ [cytosol] + Tetracycline [periplasm]. Tetracycline Efflux  MSF, encoded by NLLLEJLF_00788.